One subsystem of AGORA2 Staphylococcus aureus ST228 15532, a genome-scale metabolic model of Staphylococcus aureus ST228 15532, version 2.01: 9 reactions and 8 genes.

1. acetyl-CoA C-acyltransferase (butanoyl-CoA) (r), EC 2.3.1.16
   Acetyl-CoA + Butanoyl-CoA <-> 3-Oxohexanoyl-CoA + CoA  (cytosol)
   Genes: (Staphylococcus_aureus_ST228_15532__.RAST.CDS.323 or Staphylococcus_aureus_ST228_15532__.RAST.CDS.529 or Staphylococcus_aureus_ST228_15532__.RAST.CDS.200) or (Staphylococcus_aureus_ST228_15532__.RAST.CDS.323 or Staphylococcus_aureus_ST228_15532__.RAST.CDS.529)

2. acetyl-CoA C-acyltransferase (hexanoyl-CoA) (r), EC 2.3.1.16
   Acetyl-CoA + Hexanoyl-CoA (n-C6:0CoA) <-> 3-Oxooctanoyl-CoA + CoA  (cytosol)
   Genes: Staphylococcus_aureus_ST228_15532__.RAST.CDS.200 or Staphylococcus_aureus_ST228_15532__.RAST.CDS.529 or Staphylococcus_aureus_ST228_15532__.RAST.CDS.323

3. acetyl-CoA C-acyltransferase (octanoyl-CoA) (r), EC 2.3.1.16
   Acetyl-CoA + Octanoyl-CoA (n-C8:0CoA) <-> 3-Oxodecanoyl-CoA + CoA  (cytosol)
   Genes: Staphylococcus_aureus_ST228_15532__.RAST.CDS.323 or Staphylococcus_aureus_ST228_15532__.RAST.CDS.529 or Staphylococcus_aureus_ST228_15532__.RAST.CDS.200

4. acetyl-CoA C-acyltransferase (decanoyl-CoA) (r), EC 2.3.1.16
   Acetyl-CoA + Decanoyl-CoA (n-C10:0CoA) <-> 3-Oxododecanoyl-CoA + CoA  (cytosol)
   Genes: Staphylococcus_aureus_ST228_15532__.RAST.CDS.323 or Staphylococcus_aureus_ST228_15532__.RAST.CDS.200 or Staphylococcus_aureus_ST228_15532__.RAST.CDS.529

5. acetyl-CoA C-acyltransferase (dodecanoyl-CoA) (r), EC 2.3.1.16
   Acetyl-CoA + Dodecanoyl-CoA (n-C12:0CoA) <-> 3-Oxotetradecanoyl-CoA + CoA  (cytosol)
   Genes: Staphylococcus_aureus_ST228_15532__.RAST.CDS.323 or Staphylococcus_aureus_ST228_15532__.RAST.CDS.200 or Staphylococcus_aureus_ST228_15532__.RAST.CDS.529

6. acetyl-CoA C-acyltransferase (tetradecanoyl-CoA) (r), EC 2.3.1.16
   Acetyl-CoA + Tetradecanoyl-CoA (n-C14:0CoA) <-> 3-oxopalmitoyl-CoA(4-) + CoA  (cytosol)
   Genes: Staphylococcus_aureus_ST228_15532__.RAST.CDS.323 or Staphylococcus_aureus_ST228_15532__.RAST.CDS.200 or Staphylococcus_aureus_ST228_15532__.RAST.CDS.529

7. Acetyl Coenzyme A Carboxylase, EC 6.4.1.2
   Acetyl-CoA + ATP + Bicarbonate -> ADP + H+ + Malonyl-CoA + phosphate  (cytosol)
   Genes: Staphylococcus_aureus_ST228_15532__.RAST.CDS.1481 or Staphylococcus_aureus_ST228_15532__.RAST.CDS.1482

8. Malonyl Coenzyme A-Acp Transacylase, EC 2.3.1.85
   acyl carrier protein + Malonyl-CoA <-> CoA + Malonyl-[acyl-carrier protein]  (cytosol)
   Genes: Staphylococcus_aureus_ST228_15532__.RAST.CDS.1100

9. Acetyl Coenzyme A Acp Transacylase, EC 2.3.1.38
   acyl carrier protein + Acetyl-CoA <-> Acetyl-ACP + CoA  (cytosol)
   Genes: Staphylococcus_aureus_ST228_15532__.RAST.CDS.850 and Staphylococcus_aureus_ST228_15532__.RAST.CDS.851

Genes: Staphylococcus_aureus_ST228_15532__.RAST.CDS.323, Staphylococcus_aureus_ST228_15532__.RAST.CDS.529, Staphylococcus_aureus_ST228_15532__.RAST.CDS.200, Staphylococcus_aureus_ST228_15532__.RAST.CDS.1481, Staphylococcus_aureus_ST228_15532__.RAST.CDS.1482, Staphylococcus_aureus_ST228_15532__.RAST.CDS.850, Staphylococcus_aureus_ST228_15532__.RAST.CDS.851, Staphylococcus_aureus_ST228_15532__.RAST.CDS.1100

Subsystem: Fatty acid oxidation